Cardiolipin Biosynthesis CL(11:0/i-18:0/19:0/23:0) (SMP0188588)

Organism: Homo sapiens
Category: Metabolite Pathway / Metabolic

Summary
Cardiolipin (CL) is an important component of the inner mitochondrial membrane where it constitutes about 20% of the total lipid composition. It is essential for the optimal function of numerous enzymes that are involved in mitochondrial energy metabolism (Wikipedia). Cardiolipin biosynthesis occurs mainly in the mitochondria, but there also exists an alternative synthesis route for CDP-diacylglycerol that takes place in the endoplasmic reticulum. This second route may supplement this pathway. All membrane-localized enzymes are coloured dark green in the image. First, dihydroxyacetone phosphate (or glycerone phosphate) from glycolysis is used by the cytosolic enzyme glycerol-3-phosphate dehydrogenase [NAD(+)] to synthesize sn-glycerol 3-phosphate. Second, the mitochondrial outer membrane enzyme glycerol-3-phosphate acyltransferase esterifies an acyl-group to the sn-1 position of sn-glycerol 3-phosphate to form 1-acyl-sn-glycerol 3-phosphate (lysophosphatidic acid or LPA). Third, the enzyme 1-acyl-sn-glycerol-3-phosphate acyltransferase converts LPA into phosphatidic acid (PA or 1,2-diacyl-sn-glycerol 3-phosphate) by esterifying an acyl-group to the sn-2 position of the glycerol backbone. PA is then transferred to the inner mitochondrial membrane to continue cardiolipin synthesis. Fourth, magnesium-dependent phosphatidate cytidylyltransferase catalyzes the conversion of PA into CDP-diacylglycerol. Fifth, CDP-diacylglycerol--glycerol-3-phosphate 3-phosphatidyltransferase synthesizes phosphatidylglycerophosphate (PGP). Sixth, phosphatidylglycerophosphatase and protein-tyrosine phosphatase dephosphorylates PGP to form phosphatidylglycerol (PG). Last, cardiolipin synthase catalyzes the synthesis of cardiolipin by transferring a phosphatidyl group from a second CDP-diacylglycerol to PG. It requires a divalent metal cation cofactor.

References
PMID 16678169, PMID 21173190, PMID 22409430, PMID 16460752, PMID 24549054, PMID 7772607, PMID 14702039, PMID 17974005